One subsystem of 40091.23 (emmamglass/Bacterial_Pathogens_GENRE_Database), a genome-scale metabolic model of Helcococcus kunzii: 7 reactions and 19 genes.
The model file names no subsystems; reactions are grouped by the subsystem or pathway that their identifiers have in BiGG, VMH, KEGG or MetaCyc, so a group may be only a fragment of its pathway.
Identifiers like alus:STSP2_00020 are KEGG genes, often of other species, which seem to stand in for this genome's matching genes.

1. ATP:selenate adenylyltransferase, EC 2.7.7.4
   Selenate + ATP <-> PPi + Adenylylselenate  (cytosol)
   Genes: alus:STSP2_00020 or pace:A6070_06090 or cfus:CYFUS_006199 or ahu:A6A40_03165 or dvn:HQ394_03370 or cac:CA_C0110

2. Selenocystathionine L-homocysteine-lyase (deaminating), EC 4.4.1.8
   Selenocystathionine + H2O <-> Selenohomocysteine + NH3 + Pyruvate  (cytosol)
   Genes: sik:K710_2044 or ful:C4N20_02790

3. 5-methyltetrahydropteroyltri-L-glutamate:L-selenohomocysteine Se-methyltransferase, EC 2.1.1.13, 2.1.1.14
   5-Methyltetrahydropteroyltri-L-glutamate + Selenohomocysteine <-> Tetrahydropteroyltri-L-glutamate + Selenomethionine  (cytosol)
   Genes: daa:AKL17_2636

4. Selenomethionine:tRNAMet ligase (AMP-forming), EC 6.1.1.10
   Selenomethionine + ATP + 2 H+ + tRNA(Met) <-> Selenomethionyl-tRNA(Met) + PPi + AMP  (cytosol)
   Genes: fma:FMG_0544

5. Hydrogen selenide:NADP+ oxidoreductase, EC 1.8.1.-, 1.8.1.9
   Selenite + 3 NADPH + 4 H+ <-> Selenide + 3 H2O + 3 NADP  (cytosol)
   Genes: nmk:CHR53_18985 or elm:ELI_0642 or nmk:CHR53_22180 or cad:Curi_c10870 or mpz:Marpi_1686

6. CHLREDRAFT_179884 aminotransferase-like protein [SP:A8JGE3_CHLRE], EC 4.4.1.16
   Selenocysteine + AH2 <-> A + L-Alanine + Selenide  (cytosol)
   Genes: cuj:CUL131002_1183c or rhj:HZY79_11435 or mpu:MYPU_1730 or phar:NCTC13077_01159

7. methaneselenol:NADP+ oxidoreductase, EC 1.8.1.9
   Methylselenic acid + 2 NADPH + 3 H+ <-> Methaneselenol + 2 H2O + 2 NADP  (cytosol)
   Genes: nmk:CHR53_18985 or elm:ELI_0642 or nmk:CHR53_22180 or cad:Curi_c10870 or mpz:Marpi_1686

Subsystem: Selenocompound metabolism